Cardiolipin Biosynthesis CL(a-13:0/18:0/i-20:0/24:0) (SMP0320055)

Organism: Mus musculus
Category: Metabolite Pathway / Metabolic

Summary:
Cardiolipin (CL) is an important component of the inner mitochondrial membrane where it constitutes about 20% of the total lipid composition. It is essential for the optimal function of numerous enzymes that are involved in mitochondrial energy metabolism (Wikipedia). Cardiolipin biosynthesis occurs mainly in the mitochondria, but there also exists an alternative synthesis route for CDP-diacylglycerol that takes place in the endoplasmic reticulum. This second route may supplement this pathway. All membrane-localized enzymes are coloured dark green in the image. First, dihydroxyacetone phosphate (or glycerone phosphate) from glycolysis is used by the cytosolic enzyme glycerol-3-phosphate dehydrogenase [NAD(+)] to synthesize sn-glycerol 3-phosphate. Second, the mitochondrial outer membrane enzyme glycerol-3-phosphate acyltransferase esterifies an acyl-group to the sn-1 position of sn-glycerol 3-phosphate to form 1-acyl-sn-glycerol 3-phosphate (lysophosphatidic acid or LPA). Third, the enzyme 1-acyl-sn-glycerol-3-phosphate acyltransferase converts LPA into phosphatidic acid (PA or 1,2-diacyl-sn-glycerol 3-phosphate) by esterifying an acyl-group to the sn-2 position of the glycerol backbone. PA is then transferred to the inner mitochondrial membrane to continue cardiolipin synthesis. Fourth, magnesium-dependent phosphatidate cytidylyltransferase catalyzes the conversion of PA into CDP-diacylglycerol. Fifth, CDP-diacylglycerol--glycerol-3-phosphate 3-phosphatidyltransferase synthesizes phosphatidylglycerophosphate (PGP). Sixth, phosphatidylglycerophosphatase and protein-tyrosine phosphatase dephosphorylates PGP to form phosphatidylglycerol (PG). Last, cardiolipin synthase catalyzes the synthesis of cardiolipin by transferring a phosphatidyl group from a second CDP-diacylglycerol to PG. It requires a divalent metal cation cofactor.

Proteins:
Glycerol-3-phosphate dehydrogenase [NAD(+)], cytoplasmic (Gpd1, P13707); Glycerol-3-phosphate dehydrogenase [NAD(+)], cytoplasmic (Gpd1, Q5DTS5); 1-Acyl-sn-glycerol-3-phosphate acyltransferase epsilon (Agpat5, Q9D1E8); 1-acyl-sn-glycerol-3-phosphate acyltransferase epsilon (Agpat5, Q8CGN6); Phosphatidate cytidylyltransferase 2 (Cds2, Q99L43); Phosphatidate cytidylyltransferase 2 (Cds2, Q6NSU1); CDP-diacylglycerol--glycerol-3-phosphate 3-phosphatidyltransferase, mitochondrial (Pgs1, Q8BHF7); CDP-diacylglycerol--glycerol-3-phosphate 3-phosphatidyltransferase, mitochondrial (Pgs1, Q8R4R7); Phosphatidylglycerophosphatase and protein-tyrosine phosphatase 1 (Ptpmt1, Q66GT5); Phosphatidylglycerophosphatase and protein-tyrosine phosphatase 1 (Ptpmt1, Q9D622); Glycerol-3-phosphate acyltransferase; Cardiolipin synthase

Genes in the diagram:
Gpam, Crls1

Metabolites:
Anteisotridecanoyl-CoA; Coenzyme A; Cytidine monophosphate; Cytidine triphosphate; Dihydroxyacetone phosphate; Glycerol 3-phosphate; Hydrogen Ion; LysoPA(a-13:0/0:0); NAD; NADH; PG(16:0/16:0); Phosphate; Pyrophosphate; Stearoyl-CoA; Water

Reactions among these elements:
1. Dihydroxyacetone phosphate + NADH => Glycerol 3-phosphate + NAD; enzyme: Glycerol-3-phosphate dehydrogenase [NAD(+)], cytoplasmic (Gpd1)
2. Anteisotridecanoyl-CoA + Glycerol 3-phosphate => Coenzyme A + LysoPA(a-13:0/0:0); enzyme: Glycerol-3-phosphate acyltransferase

References:
PMID 3027100, PMID 3755721, PMID 3015943, PMID 1721057, PMID 16682971, PMID 16141072